Pathway: Metabolic pathways - Peterkaempfera bronchialis (part 5 of 9)
KEGG pathway stri01100
Organism: Peterkaempfera bronchialis (Prokaryotes > Bacteria > Actinomycetota > Peterkaempfera)
Genes are placed on KEGG's reference pathway by orthology. The organism may not use every step.

Biotin biosynthesis, pimeloyl-ACP/CoA => biotin (module M00123, partly present):
1) Pimeloyl-[acyl-carrier protein] <=> 8-Amino-7-oxononanoate. Reaction R10124. No gene is listed for this step.
2) New starting compound: Pimeloyl-CoA <=> 8-Amino-7-oxononanoate. Reaction R03210. No gene is listed for this step.
3) 8-Amino-7-oxononanoate <=> 7,8-Diaminononanoate. S-Adenosyl-L-methionine + 8-Amino-7-oxononanoate <=> S-Adenosyl-4-methylthio-2-oxobutanoate + 7,8-Diaminononanoate (R03231, EC 2.6.1.62). Catalysed by adenosylmethionine---8-amino-7-oxononanoate aminotransferase: C7M71_001895.
4) 7,8-Diaminononanoate <=> Dethiobiotin. ATP + 7,8-Diaminononanoate + CO2 <=> ADP + Orthophosphate + Dethiobiotin (R03182, EC 6.3.3.3). Catalysed by dethiobiotin synthetase: C7M71_001900.
5) Dethiobiotin <=> Biotin. Dethiobiotin + Sulfur donor + 2 S-Adenosyl-L-methionine + 2 e- + 2 H+ <=> Biotin + 2 L-Methionine + 2 5'-Deoxyadenosine (R01078, EC 2.8.1.6). Catalysed by biotin synthase: C7M71_001890.

Isoleucine biosynthesis, pyruvate => 2-oxobutanoate (module M00535, partly present):
1) Pyruvate <=> (R)-2-Methylmalate. Reaction R07399. No gene is listed for this step.
2) (R)-2-Methylmalate <=> 2-Methylmaleate. (R)-2-Methylmalate <=> 2-Methylmaleate + H2O (R03896, EC 4.2.1.35). Catalysed by 3-isopropylmalate/(R)-2-methylmalate dehydratase large subunit: leuC; 3-isopropylmalate/(R)-2-methylmalate dehydratase small subunit: leuD.
3) 2-Methylmaleate <=> D-erythro-3-Methylmalate. 2-Methylmaleate + H2O <=> D-erythro-3-Methylmalate (R03898, EC 4.2.1.35). Catalysed by 3-isopropylmalate/(R)-2-methylmalate dehydratase large subunit: leuC; 3-isopropylmalate/(R)-2-methylmalate dehydratase small subunit: leuD.
4) D-erythro-3-Methylmalate <=> 2-Oxobutanoate. 2-Oxobutanoate + CO2 + NADH + H+ <=> D-erythro-3-Methylmalate + NAD+ (R00994, EC 1.1.1.85). Catalysed by 3-isopropylmalate dehydrogenase: C7M71_021280.

dTDP-D-forosamine biosynthesis (module M00802, partly present):
1) dTDP-4-oxo-6-deoxy-D-glucose <=> dTDP-3,4-dioxo-2,6-dideoxy-D-glucose. dTDP-4-oxo-6-deoxy-D-glucose <=> dTDP-3,4-dioxo-2,6-dideoxy-D-glucose + H2O (R05518, EC 4.2.1.159). Catalysed by dTDP-4-dehydro-6-deoxy-alpha-D-glucopyranose 2,3-dehydratase: C7M71_025695, C7M71_025875.
2) dTDP-3,4-dioxo-2,6-dideoxy-D-glucose <=> dTDP-4-oxo-2,6-dideoxy-D-glucose. dTDP-3,4-dioxo-2,6-dideoxy-D-glucose + NADPH + H+ <=> dTDP-4-oxo-2,6-dideoxy-D-glucose + NADP+ (R05526, EC 1.1.1.384). Catalysed by dTDP-3,4-didehydro-2,6-dideoxy-alpha-D-glucose 3-reductase: C7M71_025690.
3) dTDP-4-oxo-2,6-dideoxy-D-glucose <=> dTDP-4-oxo-2,3,6-trideoxy-D-glucose. dTDP-4-oxo-2,6-dideoxy-D-glucose + Reduced ferredoxin + H+ <=> dTDP-4-oxo-2,3,6-trideoxy-D-glucose + H2O + Oxidized ferredoxin (R08930, EC 4.2.1.164). Catalysed by dTDP-4-dehydro-2,6-dideoxy-D-glucose 3-dehydratase: C7M71_025910.
4) dTDP-4-oxo-2,3,6-trideoxy-D-glucose <=> dTDP-4-amino-2,3,4,6-tetradeoxy-D-glucose. Reaction R08931. No gene is listed for this step.
5) dTDP-4-amino-2,3,4,6-tetradeoxy-D-glucose <=> dTDP-D-forosamine. Reaction R08932. No gene is listed for this step.

Thiamine salvage pathway, HMP/HET => TMP (module M00899, partly present):
1) 5-(2-Hydroxyethyl)-4-methylthiazole <=> 4-Methyl-5-(2-phosphooxyethyl)thiazole. Reaction R04448. No gene is listed for this step.
2) New starting compound: 4-Amino-5-hydroxymethyl-2-methylpyrimidine <=> 4-Amino-2-methyl-5-(phosphooxymethyl)pyrimidine. ATP + 4-Amino-5-hydroxymethyl-2-methylpyrimidine <=> ADP + 4-Amino-2-methyl-5-(phosphooxymethyl)pyrimidine (R03471, EC 2.7.1.49). Catalysed by hydroxymethylpyrimidine/phosphomethylpyrimidine kinase: thiD.
3) 4-Amino-2-methyl-5-(phosphooxymethyl)pyrimidine <=> 4-Amino-5-hydroxymethyl-2-methylpyrimidine diphosphate. Reaction R04509 (thiD), as in step 7 of module M00895.
4) 4-Amino-5-hydroxymethyl-2-methylpyrimidine diphosphate + 4-Methyl-5-(2-phosphooxyethyl)thiazole <=> Thiamin monophosphate. 4-Amino-5-hydroxymethyl-2-methylpyrimidine diphosphate + 4-Methyl-5-(2-phosphooxyethyl)thiazole <=> Diphosphate + Thiamin monophosphate (R03223, EC 2.5.1.3). Catalysed by thiamine-phosphate pyrophosphorylase: C7M71_006275.

Catecholamine biosynthesis, tyrosine => dopamine => noradrenaline => adrenaline (module M00042, partly present):
1) L-Tyrosine <=> 3,4-Dihydroxy-L-phenylalanine. L-Tyrosine + Oxygen <=> 3,4-Dihydroxy-L-phenylalanine + H2O (R00731, EC 1.14.18.1). Catalysed by tyrosinase: C7M71_020425.
2) 3,4-Dihydroxy-L-phenylalanine <=> Dopamine. 3,4-Dihydroxy-L-phenylalanine <=> Dopamine + CO2 (R02080, EC 4.1.1.28). Catalysed by aromatic-L-amino-acid/L-tryptophan decarboxylase: C7M71_002030, C7M71_006600, C7M71_029515.
3) Dopamine <=> L-Noradrenaline. Reaction R02535. No gene is listed for this step.
4) L-Noradrenaline <=> L-Adrenaline. Reaction R02533. No gene is listed for this step.

Glycogen degradation, glycogen => glucose-6P (module M00855, partly present):
1) Starch <=> D-Glucose 1-phosphate. Starch + Orthophosphate <=> Amylose + D-Glucose 1-phosphate (R02111, EC 2.4.1.1). Catalysed by glycogen phosphorylase: C7M71_021020; 4-alpha-glucanotransferase: malQ (C7M71_009225).
2) D-Glucose 1-phosphate <=> D-Glucose 6-phosphate (R08639, EC 5.4.2.2). Catalysed by phosphoglucomutase: C7M71_027210.

dTDP-L-Rha biosynthesis, Glc-1P => dTDP-L-Rha (module M00793, partly present):
1) D-Glucose 1-phosphate <=> dTDP-glucose. dTTP + D-Glucose 1-phosphate <=> Diphosphate + dTDP-glucose (R02328, EC 2.7.7.24). Catalysed by glucose-1-phosphate thymidylyltransferase: C7M71_025710.
2) dTDP-glucose <=> dTDP-4-oxo-6-deoxy-D-glucose. dTDP-glucose <=> dTDP-4-oxo-6-deoxy-D-glucose + H2O (R06513, EC 4.2.1.46). Catalysed by dTDP-glucose 4,6-dehydratase: rfbB (C7M71_025885), C7M71_027440.
3) dTDP-4-oxo-6-deoxy-D-glucose <=> dTDP-4-dehydro-beta-L-rhamnose. Reaction R06514. No gene is listed for this step.
4) dTDP-4-dehydro-beta-L-rhamnose <=> dTDP-L-rhamnose. Reaction R02777. No gene is listed for this step.

Guanine ribonucleotide degradation, GMP => Urate (module M00959, partly present):
1) GMP <=> Guanosine. GMP + H2O <=> Guanosine + Orthophosphate (R01227, EC 3.1.3.5). Catalysed by 5'-nucleotidase: C7M71_013515, C7M71_026500; 5'-nucleotidase: C7M71_009970; 5'/3'-nucleotidase: C7M71_022005.
2) Guanosine <=> Guanine. Guanosine + Orthophosphate <=> Guanine + alpha-D-Ribose 1-phosphate (R02147, EC 2.4.2.1). Catalysed by purine-nucleoside phosphorylase: C7M71_010985; purine-nucleoside/S-methyl-5'-thioadenosine phosphorylase / adenosine deaminase: pgeF.
3) Guanine <=> Xanthine. Reaction R01676. No gene is listed for this step.
4) Xanthine <=> Urate. Reaction R02103 or R02107. No gene is listed for this step.

Grixazone biosynthesis, aspartate 4-semialdehyde => grixazone B (module M00905, partly present):
1) L-Aspartate 4-semialdehyde <=> 2-Amino-4,5-dihydroxy-6-oxo-7-(phosphooxy)heptanoate. 2-Amino-4,5-dihydroxy-6-oxo-7-(phosphooxy)heptanoate <=> Glycerone phosphate + L-Aspartate 4-semialdehyde (R10673, EC 4.1.2.56). Catalysed by 2-amino-4,5-dihydroxy-6-oxo-7-(phosphooxy)heptanoate synthase: C7M71_007300.
2) 2-Amino-4,5-dihydroxy-6-oxo-7-(phosphooxy)heptanoate <=> 3-Amino-4-hydroxybenzoate. 2-Amino-4,5-dihydroxy-6-oxo-7-(phosphooxy)heptanoate <=> 3-Amino-4-hydroxybenzoate + Orthophosphate + 2 H2O (R10469, EC 4.1.99.20). Catalysed by 3-amino-4-hydroxybenzoic acid synthase: C7M71_007295.
3) 3-Amino-4-hydroxybenzoate <=> Grixazone B. Reaction R10720. No gene is listed for this step.

GDP-DDmanHep biosynthesis, sedoheptulose-7P => GDP-DDmanHep (module M01028, partly present):
1) Sedoheptulose 7-phosphate <=> D-glycero-alpha-D-manno-Heptose 7-phosphate (R09769, EC 5.3.1.28). Catalysed by D-sedoheptulose 7-phosphate isomerase: C7M71_027480.
2) D-glycero-alpha-D-manno-Heptose 7-phosphate <=> D-glycero-alpha-D-manno-Heptose 1,7-bisphosphate. Reaction R09770. No gene is listed for this step.
3) D-glycero-alpha-D-manno-Heptose 1,7-bisphosphate <=> D-glycero-alpha-D-manno-Heptose 1-phosphate. D-glycero-alpha-D-manno-Heptose 1,7-bisphosphate + H2O <=> D-glycero-alpha-D-manno-Heptose 1-phosphate + Orthophosphate (R09771, EC 3.1.3.83). Catalysed by D-glycero-D-manno-heptose 1,7-bisphosphate phosphatase: C7M71_027460.
4) D-glycero-alpha-D-manno-Heptose 1-phosphate <=> GDP-D-glycero-alpha-D-manno-heptose. Reaction R09772. No gene is listed for this step.

Zeaxanthin biosynthesis, lycopene => beta-carotene => zeaxanthin (module M01045, partly present):
1) Lycopene <=> gamma-Carotene (R05341, EC 5.5.1.19). Catalysed by lycopene beta-cyclase: C7M71_002885.
2) gamma-Carotene <=> beta-Carotene (R03824, EC 5.5.1.19). Catalysed by lycopene beta-cyclase: C7M71_002885.
3) beta-Carotene => beta-Cryptoxanthin. Reaction R07558. No gene is listed for this step.
4) beta-Cryptoxanthin => Zeaxanthin. Reaction R07559. No gene is listed for this step.

Further reactions:
* Acetoacetyl-[acp] <=> (3R)-3-Hydroxybutanoyl-[acyl-carrier protein]. (3R)-3-Hydroxybutanoyl-[acyl-carrier protein] + NADP+ <=> Acetoacetyl-[acp] + NADPH + H+ (R04533, EC 1.1.1.100). Catalysed by 3-oxoacyl-[acyl-carrier protein] reductase: C7M71_002485, C7M71_004060, C7M71_004240, C7M71_024160, fabG (C7M71_024255), C7M71_026875, C7M71_030260.
* But-2-enoyl-[acyl-carrier protein] <=> Butyryl-[acp]. Butyryl-[acp] + NAD+ <=> But-2-enoyl-[acyl-carrier protein] + NADH + H+ (R04429, EC 1.3.1.9). Catalysed by enoyl-[acyl-carrier protein] reductase / trans-2-enoyl-CoA reductase (NAD+): fabV (C7M71_007285).
* Butyryl-[acp] + Malonyl-[acyl-carrier protein] <=> 3-Oxohexanoyl-[acp]. Butyryl-[acp] + Malonyl-[acyl-carrier protein] <=> 3-Oxohexanoyl-[acp] + CO2 + Acyl-carrier protein (R04952, EC 2.3.1.179). Catalysed by 3-oxoacyl-[acyl-carrier-protein] synthase II: C7M71_007270, fabF, C7M71_010825.
* 3-Oxohexanoyl-[acp] <=> (3R)-3-Hydroxyhexanoyl-[acyl-carrier protein]. (3R)-3-Hydroxyhexanoyl-[acyl-carrier protein] + NADP+ <=> 3-Oxohexanoyl-[acp] + NADPH + H+ (R04953, EC 1.1.1.100). Catalysed by 3-oxoacyl-[acyl-carrier protein] reductase: C7M71_002485, C7M71_004060, C7M71_004240, C7M71_024160, fabG, C7M71_026875, C7M71_030260.
* trans-Hex-2-enoyl-[acp] <=> Hexanoyl-[acp]. Hexanoyl-[acp] + NAD+ <=> trans-Hex-2-enoyl-[acp] + NADH + H+ (R04955, EC 1.3.1.9). Catalysed by enoyl-[acyl-carrier protein] reductase / trans-2-enoyl-CoA reductase (NAD+): fabV.
* Hexanoyl-[acp] + Malonyl-[acyl-carrier protein] <=> 3-Oxooctanoyl-[acp]. Hexanoyl-[acp] + Malonyl-[acyl-carrier protein] <=> 3-Oxooctanoyl-[acp] + CO2 + Acyl-carrier protein (R04957, EC 2.3.1.179). Catalysed by 3-oxoacyl-[acyl-carrier-protein] synthase II: C7M71_007270, fabF, C7M71_010825.
* 3-Oxooctanoyl-[acp] <=> (3R)-3-Hydroxyoctanoyl-[acyl-carrier protein]. (3R)-3-Hydroxyoctanoyl-[acyl-carrier protein] + NADP+ <=> 3-Oxooctanoyl-[acp] + NADPH + H+ (R04536, EC 1.1.1.100). Catalysed by 3-oxoacyl-[acyl-carrier protein] reductase: C7M71_002485, C7M71_004060, C7M71_004240, C7M71_024160, fabG, C7M71_026875, C7M71_030260.
* trans-Oct-2-enoyl-[acp] <=> Octanoyl-[acp]. Octanoyl-[acp] + NAD+ <=> trans-Oct-2-enoyl-[acp] + NADH + H+ (R04958, EC 1.3.1.9). Catalysed by enoyl-[acyl-carrier protein] reductase / trans-2-enoyl-CoA reductase (NAD+): fabV.
* Octanoyl-[acp] + Malonyl-[acyl-carrier protein] <=> 3-Oxodecanoyl-[acp]. Octanoyl-[acp] + Malonyl-[acyl-carrier protein] <=> 3-Oxodecanoyl-[acp] + CO2 + Acyl-carrier protein (R04960, EC 2.3.1.179). Catalysed by 3-oxoacyl-[acyl-carrier-protein] synthase II: C7M71_007270, fabF, C7M71_010825.
* 3-Oxodecanoyl-[acp] <=> (3R)-3-Hydroxydecanoyl-[acyl-carrier protein]. (3R)-3-Hydroxydecanoyl-[acyl-carrier protein] + NADP+ <=> 3-Oxodecanoyl-[acp] + NADPH (R04534, EC 1.1.1.100). Catalysed by 3-oxoacyl-[acyl-carrier protein] reductase: C7M71_002485, C7M71_004060, C7M71_004240, C7M71_024160, fabG, C7M71_026875, C7M71_030260.
* trans-Dec-2-enoyl-[acp] <=> Decanoyl-[acp]. Decanoyl-[acp] + NAD+ <=> trans-Dec-2-enoyl-[acp] + NADH + H+ (R04961, EC 1.3.1.9). Catalysed by enoyl-[acyl-carrier protein] reductase / trans-2-enoyl-CoA reductase (NAD+): fabV.
* Decanoyl-[acp] + Malonyl-[acyl-carrier protein] <=> 3-Oxododecanoyl-[acp]. Decanoyl-[acp] + Malonyl-[acyl-carrier protein] <=> 3-Oxododecanoyl-[acp] + CO2 + Acyl-carrier protein (R04963, EC 2.3.1.179). Catalysed by 3-oxoacyl-[acyl-carrier-protein] synthase II: C7M71_007270, fabF, C7M71_010825.
* 3-Oxododecanoyl-[acp] <=> (3R)-3-Hydroxydodecanoyl-[acyl-carrier protein]. (3R)-3-Hydroxydodecanoyl-[acyl-carrier protein] + NADP+ <=> 3-Oxododecanoyl-[acp] + NADPH + H+ (R04964, EC 1.1.1.100). Catalysed by 3-oxoacyl-[acyl-carrier protein] reductase: C7M71_002485, C7M71_004060, C7M71_004240, C7M71_024160, fabG, C7M71_026875, C7M71_030260.
* trans-Dodec-2-enoyl-[acp] <=> Dodecanoyl-[acyl-carrier protein]. Dodecanoyl-[acyl-carrier protein] + NAD+ <=> trans-Dodec-2-enoyl-[acp] + NADH + H+ (R04724, EC 1.3.1.9). Catalysed by enoyl-[acyl-carrier protein] reductase / trans-2-enoyl-CoA reductase (NAD+): fabV.
* Dodecanoyl-[acyl-carrier protein] + Malonyl-[acyl-carrier protein] <=> 3-Oxotetradecanoyl-[acp]. Dodecanoyl-[acyl-carrier protein] + Malonyl-[acyl-carrier protein] <=> 3-Oxotetradecanoyl-[acp] + CO2 + Acyl-carrier protein (R04726, EC 2.3.1.179). Catalysed by 3-oxoacyl-[acyl-carrier-protein] synthase II: C7M71_007270, fabF, C7M71_010825.
* 3-Oxotetradecanoyl-[acp] <=> (3R)-3-Hydroxytetradecanoyl-[acyl-carrier protein]. (3R)-3-Hydroxytetradecanoyl-[acyl-carrier protein] + NADP+ <=> 3-Oxotetradecanoyl-[acp] + NADPH + H+ (R04566, EC 1.1.1.100). Catalysed by 3-oxoacyl-[acyl-carrier protein] reductase: C7M71_002485, C7M71_004060, C7M71_004240, C7M71_024160, fabG, C7M71_026875, C7M71_030260.
* trans-Tetradec-2-enoyl-[acp] <=> Tetradecanoyl-[acp]. Tetradecanoyl-[acp] + NAD+ <=> trans-Tetradec-2-enoyl-[acp] + NADH + H+ (R04966, EC 1.3.1.9). Catalysed by enoyl-[acyl-carrier protein] reductase / trans-2-enoyl-CoA reductase (NAD+): fabV.
* Tetradecanoyl-[acp] + Malonyl-[acyl-carrier protein] <=> 3-Oxohexadecanoyl-[acp]. Tetradecanoyl-[acp] + Malonyl-[acyl-carrier protein] <=> 3-Oxohexadecanoyl-[acp] + CO2 + Acyl-carrier protein (R04968, EC 2.3.1.179). Catalysed by 3-oxoacyl-[acyl-carrier-protein] synthase II: C7M71_007270, fabF, C7M71_010825.
* 3-Oxohexadecanoyl-[acp] <=> (3R)-3-Hydroxypalmitoyl-[acyl-carrier protein]. (3R)-3-Hydroxypalmitoyl-[acyl-carrier protein] + NADP+ <=> 3-Oxohexadecanoyl-[acp] + NADPH + H+ (R04543, EC 1.1.1.100). Catalysed by 3-oxoacyl-[acyl-carrier protein] reductase: C7M71_002485, C7M71_004060, C7M71_004240, C7M71_024160, fabG, C7M71_026875, C7M71_030260.
* trans-Hexadec-2-enoyl-[acp] <=> Hexadecanoyl-[acp]. Hexadecanoyl-[acp] + NAD+ <=> trans-Hexadec-2-enoyl-[acp] + NADH + H+ (R04969, EC 1.3.1.9). Catalysed by enoyl-[acyl-carrier protein] reductase / trans-2-enoyl-CoA reductase (NAD+): fabV.
* 3-Oxopropanoate <=> 3-Hydroxypropanoate. 3-Hydroxypropanoate + NADP+ <=> 3-Oxopropanoate + NADPH + H+ (R09289, EC 1.1.1.-). Catalysed by 3-hydroxypropanoate dehydrogenase: C7M71_006230, C7M71_019345.
* 3-Hydroxypropionyl-CoA <=> Propenoyl-CoA. 3-Hydroxypropionyl-CoA <=> Propenoyl-CoA + H2O (R03045, EC 4.2.1.17). Catalysed by enoyl-CoA hydratase: C7M71_021060.
* (3S)-Citramalyl-CoA <=> Acetyl-CoA + Pyruvate (R00237, EC 4.1.3.25). Catalysed by (S)-citramalyl-CoA lyase: C7M71_005350.
* 7,9,12-Octaketide intermediate 3 <=> Octaketide bicyclic intermediate. 7,9,12-Octaketide intermediate 3 <=> Octaketide bicyclic intermediate + H2O (R09305, EC 4.-.-.-). Catalysed by cyclase: C7M71_009485.
* Long-chain trans-2-enoyl-[acyl-carrier protein] => Long-chain acyl-[acyl-carrier protein]. Long-chain acyl-[acyl-carrier protein] + NAD+ <=> Long-chain trans-2-enoyl-[acyl-carrier protein] + NADH + H+ (R13261, EC 1.3.1.118). Catalysed by meromycolic acid enoyl-[acyl-carrier protein] reductase: C7M71_024260.
* Very-long-chain trans-2-enoyl-[acyl-carrier protein] => Very-long-chain acyl-[acyl-carrier protein]. Very-long-chain acyl-[acyl-carrier protein] + NAD+ <=> Very-long-chain trans-2-enoyl-[acyl-carrier protein] + NADH + H+ (R13265, EC 1.3.1.118). Catalysed by meromycolic acid enoyl-[acyl-carrier protein] reductase: C7M71_024260.
* Ultra-long-chain mono-unsaturated trans-2-enoyl-[acyl-carrier protein] <=> Ultra-long-chain mono-unsaturated acyl-[acyl-carrier protein]. Ultra-long-chain mono-unsaturated acyl-[acyl-carrier protein] + NAD+ <=> Ultra-long-chain mono-unsaturated trans-2-enoyl-[acyl-carrier protein] + NADH + H+ (R13269, EC 1.3.1.118). Catalysed by meromycolic acid enoyl-[acyl-carrier protein] reductase: C7M71_024260.
* Ultra-long-chain di-unsaturated trans-2-enoyl-[acyl-carrier protein] <=> Ultra-long-chain di-unsaturated acyl-[acyl-carrier protein]. Ultra-long-chain di-unsaturated acyl-[acyl-carrier protein] + NAD+ <=> Ultra-long-chain di-unsaturated trans-2-enoyl-[acyl-carrier protein] + NADH + H+ (R13273, EC 1.3.1.118). Catalysed by meromycolic acid enoyl-[acyl-carrier protein] reductase: C7M71_024260.
* 2-Hydroxymuconate <=> gamma-Oxalocrotonate (R03966, EC 5.3.2.6). Catalysed by 4-oxalocrotonate tautomerase: C7M71_013870.
* 2-Hydroxy-5-methyl-cis,cis-muconate <=> 2-Oxo-5-methyl-cis-muconate (R05389, EC 5.3.2.6). Catalysed by 4-oxalocrotonate tautomerase: C7M71_013870.
* 3-Oxo-OPC8-CoA <=> OPC6-CoA. OPC6-CoA + Acetyl-CoA <=> CoA + 3-Oxo-OPC8-CoA (R07891, EC 2.3.1.16). Catalysed by acetyl-CoA acyltransferase: C7M71_000540, C7M71_001160, C7M71_018425, C7M71_023280.
* 3-Oxo-OPC6-CoA <=> OPC4-CoA. OPC4-CoA + Acetyl-CoA <=> CoA + 3-Oxo-OPC6-CoA (R07895, EC 2.3.1.16). Catalysed by acetyl-CoA acyltransferase: C7M71_000540, C7M71_001160, C7M71_018425, C7M71_023280.
* 3-Oxo-OPC4-CoA <=> (+)-7-Isojasmonic acid CoA. (+)-7-Isojasmonic acid CoA + Acetyl-CoA <=> CoA + 3-Oxo-OPC4-CoA (R07899, EC 2.3.1.16). Catalysed by acetyl-CoA acyltransferase: C7M71_000540, C7M71_001160, C7M71_018425, C7M71_023280.
* (2S)-Ethylmalonyl-CoA <=> (2R)-Ethylmalonyl-CoA (R09979, EC 5.1.99.1). Catalysed by methylmalonyl-CoA/ethylmalonyl-CoA epimerase: mce.
* (2R)-Ethylmalonyl-CoA <=> (2S)-Methylsuccinyl-CoA (R09292, EC 5.4.99.63). Catalysed by ethylmalonyl-CoA mutase: C7M71_024010.
* 2-Oxoglutarate <=> L-Glutamate. L-Glutamate + NADP+ + H2O <=> 2-Oxoglutarate + Ammonia + NADPH + H+ (R00248, EC 1.4.1.13, 1.4.1.4). Catalysed by glutamate dehydrogenase (NADP+): C7M71_010410; glutamate synthase (NADPH) large chain: C7M71_005810; glutamate synthase (NADPH) small chain: C7M71_005805.
* D-Erythrose 4-phosphate + Glycerone phosphate <=> Sedoheptulose 1,7-bisphosphate. Sedoheptulose 1,7-bisphosphate <=> Glycerone phosphate + D-Erythrose 4-phosphate (R01829, EC 4.1.2.13). Catalysed by fructose-bisphosphate aldolase, class II: C7M71_014325, C7M71_017400.
* S-Adenosylmethioninamine <=> 5'-Methylthioadenosine. S-Adenosylmethioninamine + Putrescine <=> 5'-Methylthioadenosine + Spermidine (R01920, EC 2.5.1.16). Catalysed by spermidine synthase: C7M71_014350.
* 5'-Methylthioadenosine <=> S-Methyl-5-thio-D-ribose 1-phosphate. 5'-Methylthioadenosine + Orthophosphate <=> Adenine + S-Methyl-5-thio-D-ribose 1-phosphate (R01402, EC 2.4.2.28). Catalysed by 5'-methylthioadenosine phosphorylase: C7M71_018475; purine-nucleoside/S-methyl-5'-thioadenosine phosphorylase / adenosine deaminase: pgeF.
* S-Methyl-5-thio-D-ribose 1-phosphate <=> S-Methyl-5-thio-D-ribulose 1-phosphate (R04420, EC 5.3.1.23). Catalysed by methylthioribose-1-phosphate isomerase: mtnA (C7M71_010485).
* trans-Anhydromevalonate 5-phosphate <=> Isopentenyl phosphate. trans-Anhydromevalonate 5-phosphate <=> Isopentenyl phosphate + CO2 (R12895, EC 4.1.1.126). Catalysed by flavin prenyltransferase: C7M71_017840.
* Chorismate <=> 2-Amino-2-deoxyisochorismate. 2-Amino-2-deoxyisochorismate + L-Glutamate <=> Chorismate + L-Glutamine (R08956, EC 2.6.1.86). Catalysed by 2-amino-4-deoxychorismate synthase: C7M71_006375, C7M71_014735.
* 2-Amino-2-deoxyisochorismate <=> (5S,6S)-6-Amino-5-hydroxycyclohexa-1,3-diene-1-carboxylate. 2-Amino-2-deoxyisochorismate + H2O <=> (5S,6S)-6-Amino-5-hydroxycyclohexa-1,3-diene-1-carboxylate + Pyruvate (R11463, EC 3.3.2.15). Catalysed by trans-2,3-dihydro-3-hydroxyanthranilic acid synthase: C7M71_014740.
* Dolichyl phosphate D-mannose + [Protein]-L-serine <=> (Man)1 (Ser/Thr)1. Dolichyl phosphate D-mannose + [Protein]-L-serine <=> Dolichyl phosphate + G13027 (R07620, EC 2.4.1.109). Catalysed by dolichyl-phosphate-mannose-protein mannosyltransferase: C7M71_018655.
* 5-Aminopentanoate <=> 5-Oxopentanoate. 5-Aminopentanoate + 2-Oxoglutarate <=> 5-Oxopentanoate + L-Glutamate (R02274, EC 2.6.1.48). Catalysed by 4-aminobutyrate aminotransferase / (S)-3-amino-2-methylpropionate transaminase / 5-aminovalerate transaminase: gabT.
* 5-Oxopentanoate <=> Glutarate. 5-Oxopentanoate + NAD+ + H2O <=> Glutarate + NADH + H+ (R02401, EC 1.2.1.20). Catalysed by succinate-semialdehyde dehydrogenase / glutarate-semialdehyde dehydrogenase: C7M71_011525, C7M71_012915, C7M71_029965.
* (S)-2-Hydroxyglutarate <=> 2-Oxoglutarate. (S)-2-Hydroxyglutarate + Quinone <=> 2-Oxoglutarate + Hydroquinone (R12217, EC 1.1.5.13). Catalysed by (S)-2-hydroxyglutarate dehydrogenase: C7M71_013735.
* Glutaryl-CoA <=> Crotonoyl-CoA. Glutaryl-CoA + Electron-transferring flavoprotein <=> Crotonoyl-CoA + Reduced electron-transferring flavoprotein + CO2 (R02488, EC 1.3.8.6). Catalysed by glutaryl-CoA dehydrogenase: C7M71_026230.
* L-2-Aminoadipate <=> 2-Oxoadipate. L-2-Aminoadipate + 2-Oxoglutarate <=> 2-Oxoadipate + L-Glutamate (R01939, EC 2.6.1.39). Catalysed by 2-aminoadipate transaminase: C7M71_020630.
* D-Glycerate <=> 2-Phospho-D-glycerate. D-Glycerate + ATP <=> 2-Phospho-D-glycerate + ADP (R08572, EC 2.7.1.165). Catalysed by glycerate 2-kinase: C7M71_004820.
* Pretetramid <=> 6-Methylpretetramide. S-Adenosyl-L-methionine + Pretetramid <=> S-Adenosyl-L-homocysteine + 6-Methylpretetramide (R09189, EC 2.1.1.-). Catalysed by C-methyltransferase: C7M71_028875.
* 2-Phosphoglycolate <=> Glycolate. 2-Phosphoglycolate + H2O <=> Glycolate + Orthophosphate (R01334, EC 3.1.3.18). Catalysed by phosphoglycolate phosphatase: C7M71_008820, C7M71_012775.
* Glycolate + Oxygen <=> Glyoxylate + Hydrogen peroxide (R00475, EC 1.1.3.15). Catalysed by glycolate dehydrogenase FAD-linked subunit: C7M71_010220.
* Glyoxylate + L-Glutamate <=> 2-Oxoglutarate + Glycine. Glycine + 2-Oxoglutarate <=> Glyoxylate + L-Glutamate (R00372, EC 2.6.1.-). Catalysed by 2-aminoadipate transaminase: C7M71_020630.
* Glyoxylate <=> Glycine. L-Alanine + Glyoxylate <=> Pyruvate + Glycine (R00369, EC 2.6.1.-). Catalysed by 2-aminoadipate transaminase: C7M71_020630.
* Malonyl-[acp] methyl ester <=> 3-Ketoglutaryl-[acp] methyl ester. Malonyl-[acp] methyl ester + Malonyl-[acyl-carrier protein] <=> 3-Ketoglutaryl-[acp] methyl ester + CO2 + Acyl-carrier protein (R10115, EC 2.3.1.179). Catalysed by 3-oxoacyl-[acyl-carrier-protein] synthase II: C7M71_007270, fabF, C7M71_010825.
* 3-Ketoglutaryl-[acp] methyl ester <=> 3-Hydroxyglutaryl-[acp] methyl ester. 3-Ketoglutaryl-[acp] methyl ester + NADPH + H+ <=> 3-Hydroxyglutaryl-[acp] methyl ester + NADP+ (R10116, EC 1.1.1.100). Catalysed by 3-oxoacyl-[acyl-carrier protein] reductase: C7M71_002485, C7M71_004060, C7M71_004240, C7M71_024160, fabG, C7M71_026875, C7M71_030260.
* Glutaryl-[acp] methyl ester <=> 3-Ketopimeloyl-[acp] methyl ester. Glutaryl-[acp] methyl ester + Malonyl-[acyl-carrier protein] <=> 3-Ketopimeloyl-[acp] methyl ester + CO2 + Acyl-carrier protein (R10119, EC 2.3.1.179). Catalysed by 3-oxoacyl-[acyl-carrier-protein] synthase II: C7M71_007270, fabF, C7M71_010825.
* 3-Ketopimeloyl-[acp] methyl ester <=> 3-Hydroxypimeloyl-[acp] methyl ester. 3-Ketopimeloyl-[acp] methyl ester + NADPH + H+ <=> 3-Hydroxypimeloyl-[acp] methyl ester + NADP+ (R10120, EC 1.1.1.100). Catalysed by 3-oxoacyl-[acyl-carrier protein] reductase: C7M71_002485, C7M71_004060, C7M71_004240, C7M71_024160, fabG, C7M71_026875, C7M71_030260.
* D-Ribulose 1-phosphate <=> Glycerone phosphate. D-Ribulose 1-phosphate <=> Glycerone phosphate + Glycolaldehyde (R12696, EC 4.1.2.17). Catalysed by L-fuculose-phosphate aldolase: C7M71_018455.
* Demethylmenaquinol <=> Menaquinol. Demethylmenaquinol + S-Adenosyl-L-methionine <=> Menaquinol + S-Adenosyl-L-homocysteine (R09736, EC 2.1.1.163). Catalysed by demethylmenaquinone methyltransferase / 2-methoxy-6-polyprenyl-1,4-benzoquinol methylase: C7M71_017910.
* 4-Hydroxybenzoate + all-trans-Polyprenyl diphosphate <=> 4-Hydroxy-3-polyprenylbenzoate. all-trans-Polyprenyl diphosphate + 4-Hydroxybenzoate <=> 4-Hydroxy-3-polyprenylbenzoate + Diphosphate (R05000, EC 2.5.1.39). Catalysed by 4-hydroxybenzoate polyprenyltransferase: C7M71_017825.
* 4-Hydroxy-3-polyprenylbenzoate <=> 2-Polyprenylphenol. 2-Polyprenylphenol + CO2 <=> 4-Hydroxy-3-polyprenylbenzoate (R04985, EC 4.1.1.98). Catalysed by 4-hydroxy-3-polyprenylbenzoate decarboxylase: C7M71_017820; flavin prenyltransferase: C7M71_017840.
* 2-Methoxy-6-all-trans-polyprenyl-1,4-benzoquinol <=> 5-Methoxy-2-methyl-3-(all-trans-polyprenyl)benzene-1,4-diol. S-Adenosyl-L-methionine + 2-Methoxy-6-all-trans-polyprenyl-1,4-benzoquinol <=> S-Adenosyl-L-homocysteine + 5-Methoxy-2-methyl-3-(all-trans-polyprenyl)benzene-1,4-diol (R09737, EC 2.1.1.201). Catalysed by demethylmenaquinone methyltransferase / 2-methoxy-6-polyprenyl-1,4-benzoquinol methylase: C7M71_017910.
* UDP-glucose <=> UDP-glucuronate. UDP-glucose + H2O + 2 NAD+ <=> UDP-glucuronate + 2 NADH + 2 H+ (R00286, EC 1.1.1.22). Catalysed by UDPglucose 6-dehydrogenase: C7M71_010725.
* D-Xylulose <=> D-Xylulose 5-phosphate. ATP + D-Xylulose <=> ADP + D-Xylulose 5-phosphate (R01639, EC 2.7.1.17). Catalysed by xylulokinase: C7M71_008425, xylB (C7M71_020460).
* 4-Methylbenzyl alcohol <=> p-Tolualdehyde. 4-Methylbenzyl alcohol + NAD+ <=> p-Tolualdehyde + NADH + H+ (R05282, EC 1.1.1.90). Catalysed by aryl-alcohol dehydrogenase: C7M71_008805.
* 2-Methylbenzyl alcohol <=> 2-Methylbenzaldehyde. 2-Methylbenzyl alcohol + NAD+ <=> 2-Methylbenzaldehyde + NADH + H+ (R05348, EC 1.1.1.90). Catalysed by aryl-alcohol dehydrogenase: C7M71_008805.
* 3-Methylbenzyl alcohol <=> 3-Methylbenzaldehyde. 3-Methylbenzyl alcohol + NAD+ <=> 3-Methylbenzaldehyde + NADH + H+ (R05347, EC 1.1.1.90). Catalysed by aryl-alcohol dehydrogenase: C7M71_008805.
* Tetracycline <=> Chlortetracycline. Tetracycline + FADH2 + Cl- + Oxygen + H+ <=> Chlortetracycline + FAD + 2 H2O (R11478, EC 1.14.19.49). Catalysed by tetracycline 7-halogenase / FADH2 O2-dependent halogenase: C7M71_024630.
* (Z)-But-2-ene-1,2,3-tricarboxylate <=> (2S,3R)-3-Hydroxybutane-1,2,3-tricarboxylate. (2S,3R)-3-Hydroxybutane-1,2,3-tricarboxylate <=> (Z)-But-2-ene-1,2,3-tricarboxylate + H2O (R04425, EC 4.2.1.99). Catalysed by aconitate hydratase A / 2-methylisocitrate dehydratase: acnA.
* Oxaloacetate <=> L-Aspartate. L-Aspartate + 2-Oxoglutarate <=> Oxaloacetate + L-Glutamate (R00355, EC 2.6.1.1). Catalysed by aspartate aminotransferase: C7M71_012130.
* Pyruvate <=> L-Alanine. L-Alanine + 2-Oxoglutarate <=> Pyruvate + L-Glutamate (R00258, EC 2.6.1.2). Catalysed by alanine-synthesizing transaminase: C7M71_019210, C7M71_027325.
* 5,10-Methylenetetrahydromethanopterin <=> 5-Methyl-5,6,7,8-tetrahydromethanopterin. 5,10-Methylenetetrahydromethanopterin + Reduced coenzyme F420 <=> 5-Methyl-5,6,7,8-tetrahydromethanopterin + Coenzyme F420 (R04464, EC 1.5.98.2). Catalysed by 5,10-methylenetetrahydromethanopterin reductase: C7M71_029915.
* Anthraniloyl-CoA <=> 2-Methylquinolin-4-ol. Anthraniloyl-CoA + 2 Malonyl-CoA <=> 2-Methylquinolin-4-ol + 3 CO2 + 3 CoA (R12049, EC 2.3.1.-). Catalysed by acyl carrier protein: C7M71_005345, C7M71_007280, C7M71_008360.
* Indoleglycerol phosphate <=> Indole. Indoleglycerol phosphate <=> Indole + D-Glyceraldehyde 3-phosphate (R02340, EC 4.2.1.20). Catalysed by tryptophan synthase alpha chain: C7M71_005840; tryptophan synthase beta chain: trpB.
* 7,8-Dihydroneopterin 3'-triphosphate <=> 6-Carboxy-5,6,7,8-tetrahydropterin. 7,8-Dihydroneopterin 3'-triphosphate + H2O <=> 6-Carboxy-5,6,7,8-tetrahydropterin + Acetaldehyde + Triphosphate (R09959, EC 4.1.2.50). Catalysed by 6-pyruvoyltetrahydropterin/6-carboxytetrahydropterin synthase: C7M71_024790.
* Acetate <=> Acetyl-CoA. ATP + Acetate + CoA <=> AMP + Diphosphate + Acetyl-CoA (R00235, EC 6.2.1.1). Catalysed by acetyl-CoA synthetase: C7M71_005255, C7M71_005420, acs (C7M71_016720).
* 2-Amino-3-carboxymuconate semialdehyde <=> 2-Aminomuconate semialdehyde. 2-Amino-3-carboxymuconate semialdehyde <=> 2-Aminomuconate semialdehyde + CO2 (R04323, EC 4.1.1.45). Catalysed by aminocarboxymuconate-semialdehyde decarboxylase: C7M71_029190.
* 5,10-Methylenetetrahydrofolate <=> 5-Methyltetrahydrofolate. 5-Methyltetrahydrofolate + NAD+ <=> 5,10-Methylenetetrahydrofolate + NADH + H+ (R07168, EC 1.5.1.54). Catalysed by methylenetetrahydrofolate reductase (NADH): metF (C7M71_006265).
